Shewanella_SEED_model (Waschina/gapseqEval): One carbon pool by folate
Organism: an organism or community that the file does not name
11 reactions and 8 genes.
The model file names no subsystems; reactions are grouped by the subsystem or pathway that their identifiers have in BiGG, VMH, KEGG or MetaCyc, so a group may be only a fragment of its pathway.

1. 5-methyltetrahydrofolate:NADP+ oxidoreductase (rxn00910_c0), EC 1.5.1.20
   NADP + 5-Methyltetrahydrofolate <=> NADPH + H+ + 5-10-Methylenetetrahydrofolate  (cytosol_0)
   Genes: 6666666.524381.peg.3960

2. 5,10-methylenetetrahydrofolate:NADP+ oxidoreductase (rxn00907_c0), EC 1.5.1.5
   NADP + 5-10-Methylenetetrahydrofolate <=> NADPH + 5-10-Methenyltetrahydrofolate  (cytosol_0)
   Genes: 6666666.524381.peg.1738 and 6666666.524381.peg.1738

3. 5,10-Methenyltetrahydrofolate 5-hydrolase(decyclizing) (rxn01211_c0), EC 3.5.4.9
   H2O + 5-10-Methenyltetrahydrofolate <=> H+ + 10-Formyltetrahydrofolate  (cytosol_0)
   Genes: 6666666.524381.peg.543 or (6666666.524381.peg.1738 and 6666666.524381.peg.1738)

4. Formate:tetrahydrofolate ligase (ADP-forming) (rxn00690_c0), EC 6.3.4.3
   ATP + Formate + Tetrahydrofolate <=> ADP + Phosphate + 10-Formyltetrahydrofolate  (cytosol_0)
   Genes: 6666666.524381.peg.543

5. rxn03005 (rxn03005_c0), EC 2.1.2.2
   2 H+ + Tetrahydrofolate + N-Formyl-GAR <=> H2O + 5-10-Methenyltetrahydrofolate + GAR  (cytosol_0)
   Genes: 6666666.524381.peg.2691

6. S Aminomethyldihydrolipoylprotein 6S tetrahydrofolate aminomethyltransferase ammonia forming (rxn01652_c0), EC 2.1.2.10
   H2O + 5-10-Methenyltetrahydrofolate <=> H+ + 5-Formyltetrahydrofolate  (cytosol_0)
   Genes: 6666666.524381.peg.2691

7. 5-Formyltetrahydrofolate:L-glutamate N-formiminotransferase (rxn02283_c0), EC 2.1.2.5
   L-Glutamate + 5-Formyltetrahydrofolate <=> H+ + Tetrahydrofolate + N-Formyl-L-glutamate  (cytosol_0)
   Genes: 6666666.524381.peg.30

8. 5,6,7,8-Tetrahydrofolate:NADP+ oxidoreductase (rxn00686_c0), EC 1.5.1.3
   NADP + Tetrahydrofolate <=> NADPH + H+ + Dihydrofolate  (cytosol_0)
   Genes: 6666666.524381.peg.751 or 6666666.524381.peg.3566

9. Dihydrofolate:NADP+ oxidoreductase (rxn01602_c0), EC 1.5.1.3
   NADP + Dihydrofolate <=> NADPH + H+ + Folate  (cytosol_0)
   Genes: 6666666.524381.peg.751 or 6666666.524381.peg.3566

10. 5-Formyltetrahydrofolate cyclo-ligase (ADP-forming) (rxn01653_c0), EC 6.3.3.2
   ATP + 5-Formyltetrahydrofolate => ADP + Phosphate + 5-10-Methenyltetrahydrofolate  (cytosol_0)
   Genes: 6666666.524381.peg.753

11. 5-methyltetrahydrofolate:NAD+ oxidoreductase (rxn04954_c0), EC 1.5.1.20
   NAD + 5-Methyltetrahydrofolate <=> NADH + H+ + 5-10-Methylenetetrahydrofolate  (cytosol_0)
   Genes: 6666666.524381.peg.3960